Cysteine Metabolism in Erysipelotrichaceae bacterium
Subsystem of Erysipelotrichaceae bacterium 5_2_54FAA (cgj-tang/MAMBO_MCMC_run), a genome-scale metabolic model of Erysipelotrichaceae bacterium. It holds 4 reactions and 7 genes.
The model file names no subsystems; reactions are grouped by the subsystem or pathway that their identifiers have in BiGG, VMH, KEGG or MetaCyc, so a group may be only a fragment of its pathway.

1. alanyl aminopeptidase (cys-gly), EC 3.4.11.1
   L-cysteinylglycine + H2O -> L-cysteine + Glycine  (cytosol)
   Genes: 0000000.0.peg.1358 [g66] or 0000000.0.peg.1998 [g67] or 0000000.0.peg.2399 [g68] or 0000000.0.peg.2399 [g68] or 0000000.0.peg.2822 [g69] or 0000000.0.peg.66 [g70]

2. Cysteine Desulfhydrase, EC 4.4.1.1
   L-cysteine + H2O -> Hydrogen sulfide + Ammonium + pyruvate  (cytosol)
   Genes: 0000000.0.peg.2767 [g152]

3. cysteine synthase, EC 2.5.1.47
   O-Acetyl-L-serine + Hydrogen sulfide -> acetate + L-cysteine + H+  (cytosol)
   Genes: 552396.3.peg.1286 [g153]

4. 3',5'-bisphosphate nucleotidase, EC 3.1.3.7
   H2O + adenosine 3',5'-bismonophosphate(4-) -> AMP + phosphate  (cytosol)